Blood group biosynthesis in Homo sapiens
Subsystem of ecModel_batch (SysBioChalmers/EnzymeConstrained_humanModels), a genome-scale metabolic model of Homo sapiens. It holds 17 reactions and 9 genes.

reaction | equation | compartment | EC | gene rule | PMID
(No1) | LacCer pool [Golgi apparatus] + UDP-N-acetylglucosamine [Golgi apparatus] + 0.00029869 prot_Q9BYG0 [extracellular] → H+ [Golgi apparatus] + lc3Cer [Golgi apparatus] + UDP [Golgi apparatus] | several | - | B3GNT5 | -
(No1) | lc3Cer [Golgi apparatus] + UDP-galactose [Golgi apparatus] + 5.4616e-08 prot_Q9Y2C3 [extracellular] → H+ [Golgi apparatus] + lc4Cer [Golgi apparatus] + UDP [Golgi apparatus] | several | - | B3GALT5 | -
(arm) | CMP-N-acetylneuraminate + lc4Cer → pmet_HMR_8318 | Golgi apparatus | - | ST3GAL4 or ST3GAL3 | -
(No1) | 0.00047081 prot_Q11206 [extracellular] + pmet_HMR_8318 [Golgi apparatus] → acngalacglcgalgluside heparan sulfate [Golgi apparatus] + CMP [Golgi apparatus] | several | - | ST3GAL4 | -
(No2) | 8.6806e-06 prot_Q11203 [extracellular] + pmet_HMR_8318 [Golgi apparatus] → acngalacglcgalgluside heparan sulfate [Golgi apparatus] + CMP [Golgi apparatus] | several | - | ST3GAL3 | -
(No1) | lc3Cer [Golgi apparatus] + UDP-galactose [Golgi apparatus] + 0.0015694 prot_Q9Y2A9 [extracellular] → H+ [Golgi apparatus] + lactoneotetraosylceramide [Golgi apparatus] + UDP [Golgi apparatus] | several | - | B3GNT3 | -
(No1) | lactoneotetraosylceramide [Golgi apparatus] + UDP-N-acetylglucosamine [Golgi apparatus] + 0.0015694 prot_Q9NY97 [extracellular] → H+ [Golgi apparatus] + nLc5Cer [Golgi apparatus] + UDP [Golgi apparatus] | several | - | B3GNT2 | -
(No1) | nLc5Cer [Golgi apparatus] + UDP-galactose [Golgi apparatus] + 0.0015694 prot_Q9Y2A9 [extracellular] → nLc6Cer [cytosol] + UDP [Golgi apparatus] | several | - | B3GNT3 | -
UDP-GlcNac:Betagal Beta-1, 3-N-Acetylglucosaminyltransferase 3, Golgi Apparatus (No1) | nLc5Cer [Golgi apparatus] + UDP-galactose [Golgi apparatus] + 0.0015694 prot_Q9Y2A9 [extracellular] → H+ [Golgi apparatus] + nLc6Cer [Golgi apparatus] + UDP [Golgi apparatus] | several | - | B3GNT3 | -
(No1) | nLc6Cer [Golgi apparatus] + UDP-N-acetylglucosamine [Golgi apparatus] + 0.0015694 prot_Q9NY97 [extracellular] → H+ [Golgi apparatus] + nLc7Cer [Golgi apparatus] + UDP [Golgi apparatus] | several | - | B3GNT2 | -
(No1) | nLc7Cer [Golgi apparatus] + UDP-galactose [Golgi apparatus] + 0.0015694 prot_Q9Y2A9 [extracellular] → H+ [Golgi apparatus] + nLc8Cer [Golgi apparatus] + UDP [Golgi apparatus] | several | - | B3GNT3 | -
(No1) | nLc6Cer [Golgi apparatus] + UDP-N-acetylglucosamine [Golgi apparatus] + 0.003781 prot_Q8N0V5 [extracellular] → G00077 [Golgi apparatus] + H+ [Golgi apparatus] + UDP [Golgi apparatus] | several | - | GCNT2 | -
(No1) | G00077 [Golgi apparatus] + UDP-galactose [Golgi apparatus] + 0.0015694 prot_Q9Y2A9 [extracellular] → iso-nLc8Cer [cytosol] + UDP [Golgi apparatus] | several | - | B3GNT3 | -
UDP-GlcNac:Betagal Beta-1, 3-N-Acetylglucosaminyltransferase 3, Golgi Apparatus (No1) | G00077 [Golgi apparatus] + UDP-galactose [Golgi apparatus] + 0.0015694 prot_Q9Y2A9 [extracellular] → H+ [Golgi apparatus] + UDP [Golgi apparatus] + I-Antigen [Golgi apparatus] | several | - | B3GNT3 | -
(No1) | CMP-N-acetylneuraminate [Golgi apparatus] + nLc6Cer [Golgi apparatus] + 0.00047081 prot_Q9Y274 [extracellular] → CMP [Golgi apparatus] + H+ [Golgi apparatus] + VI3NeuAc-nLc6Cer [Golgi apparatus] | several | - | ST3GAL6 | -
(No1) | CMP-N-acetylneuraminate [Golgi apparatus] + lactoneotetraosylceramide [Golgi apparatus] + 0.00047081 prot_Q9Y274 [extracellular] → CMP [Golgi apparatus] + H+ [Golgi apparatus] + sialyl-3-paragloboside [Golgi apparatus] | several | - | ST3GAL6 | -
(No1) | CMP-N-acetylneuraminate [Golgi apparatus] + sialyl-3-paragloboside [Golgi apparatus] + 0.00047081 prot_O15466 [extracellular] → 3,8-LD1 [Golgi apparatus] + CMP [Golgi apparatus] + H+ [Golgi apparatus] | several | - | ST8SIA5 | -

Genes: B3GNT5, B3GALT5, B3GNT3, B3GNT2, GCNT2, ST3GAL4, ST3GAL3, ST3GAL6, ST8SIA5